Inositol phosphate metabolism in Staphylococcus aureus M1248
Subsystem of AGORA2 Staphylococcus aureus M1248, a genome-scale metabolic model of Staphylococcus aureus M1248, version 2.01. It holds 3 reactions and 1 gene.

1. Myo-Inositol 1-Phosphatase (MI1PP), EC 3.1.3.25
   H2O + 1D-myo-inositol 1-phosphate(2-) → myo-inositol + phosphate  (cytosol)
   Genes: U7C_RS08980

2. Myo-Inositol 3-Phosphatase (MI3PP), EC 3.1.3.25
   H2O + 1D-myo-inositol 3-phosphate(2-) → myo-inositol + phosphate  (cytosol)
   Genes: U7C_RS08980

3. Myo-Inositol 4-Phosphatase (MI4PP), EC 3.1.3.25
   H2O + 1D-myo-inositol 4-phosphate(2-) → myo-inositol + phosphate  (cytosol)
   Genes: U7C_RS08980